One subsystem of 525381.4 (emmamglass/Bacterial_Pathogens_GENRE_Database), a genome-scale metabolic model of Streptococcus pneumoniae TCH8431/19A: 15 reactions and 10 genes.
The model file names no subsystems; reactions are grouped by the subsystem or pathway that their identifiers have in BiGG, VMH, KEGG or MetaCyc, so a group may be only a fragment of its pathway.
The model names genes by KEGG entries, such as fhw:RN87_10640. These are probably homologs, not this organism's own genes.

reaction | equation | compartment | EC | gene rule | PMID
Gtp 8,9-Hydrolase | GTP + H2O → Formamidopyrimidine nucleoside triphosphate + H+ | cytosol | 3.5.4.16 | fhw:RN87_10640 or spw:SPCG_0304 | -
Formamidopyrimidine Nucleoside Triphosphate Amidohydrolase | H2O + Formamidopyrimidine nucleoside triphosphate ⇌ Formate + 2,5-Diaminopyrimidine nucleoside triphosphate + H+ | cytosol | 3.5.4.16 | fhw:RN87_10640 or spw:SPCG_0304 | -
2,5-Diaminopyrimidine Nucleoside Triphosphate Mutase | 2,5-Diaminopyrimidine nucleoside triphosphate ⇌ 2,5-Diamino-6-(5'-triphosphoryl-3',4'-trihydroxy-2'-oxopentyl)- amino-4-oxopyrimidine | cytosol | 3.5.4.16 | fhw:RN87_10640 or spw:SPCG_0304 | -
2-Amino-4-Hydroxy-6-(Erythro-1,2,3-Trihydroxypropyl) Dihydropteridine Triphosphate Hydrolase | 2,5-Diamino-6-(5'-triphosphoryl-3',4'-trihydroxy-2'-oxopentyl)- amino-4-oxopyrimidine → H2O + 7,8-Dihydroneopterin 3'-triphosphate | cytosol | 3.5.4.16 | fhw:RN87_10640 or spw:SPCG_0304 | -
Dihydroneopterin triphosphate pyrophosphatase | H2O + 7,8-Dihydroneopterin 3'-triphosphate → Dihydroneopterin phosphate + PPi + H+ | cytosol | 3.6.1.-, 3.6.1.67 | soi:I872_01805 | -
Aminodeoxychorismate Synthase | L-Glutamine + Chorismate ⇌ ADC + L-Glutamate | cytosol | 2.6.1.85 | snt:SPT_0689 | -
Folylpolyglutamate synthase | ATP + L-Glutamate + Tetrahydrofolate ⇌ THF-L-glutamate + ADP + Phosphate + H+ | cytosol | 6.3.2.17 | snc:HMPREF0837_10606 or sjj:SPJ_0209 | -
Tetrahydrofolyl-[Glu](n):L-glutamate gamma-ligase (ADP-forming) | ATP + L-Glutamate ⇌ ADP + Phosphate + THF-L-glutamate | cytosol | 6.3.2.17 | snc:HMPREF0837_10606 or sjj:SPJ_0209 | -
7,8-dihydrofolate synthetase | ATP + L-Glutamate + Dihydropteroate → Dihydrofolate + ADP + Phosphate + H+ | cytosol | 6.3.2.12, 6.3.2.17 | snc:HMPREF0837_10606 or sjj:SPJ_0209 | -
Aminodeoxychorismate Lyase | ADC → ABEE + Pyruvate + H+ | cytosol | 4.1.3.38 | snt:SPT_0689 | -
(2-amino-4-hydroxy-7,8-dihydropteridin-6-yl)methyl-diphosphate:4-aminobenzoate 2-amino-4-hydroxydihydropteridine-6-methenyltransferase | 2-Amino-4-hydroxy-6-hydroxymethyl-7-8-dihydropteridinediphosphate + ABEE → Dihydropteroate + PPi | cytosol | 2.5.1.15 | snc:HMPREF0837_10605 | -
2-Amino-4-hydroxy-6-hydroxymethyl-7,8-dihydropteridine:4- | 6-hydroxymethyl dihydropterin + ABEE ⇌ H2O + Dihydropteroate | cytosol | 2.5.1.15 | snc:HMPREF0837_10605 | -
7-Aminomethyl-7-Carbaguanine:Nadp+ Oxidoreductase | Base Q + 2 NADP ⇌ 7-Cyano-7-deazaguanine + 2 NADPH + 3 H+ | cytosol | 1.7.1.13 | snt:SPT_1697 or lfa:LFA_3198 | -
Dihydroneopterin Aldolase | Dihydroneopterin ⇌ Glycolaldehyde + 6-hydroxymethyl dihydropterin | cytosol | 4.1.2.25 | spw:SPCG_0305 | -
2-amino-4-hydroxy-6-hydroxymethyldihydropteridine diphosphokinase | ATP + 6-hydroxymethyl dihydropterin ⇌ AMP + 2 H+ + 2-Amino-4-hydroxy-6-hydroxymethyl-7-8-dihydropteridinediphosphate | cytosol | 2.7.6.3 | spw:SPCG_0305 | -

Genes: fhw:RN87_10640, spw:SPCG_0304, snt:SPT_0689, snt:SPT_1697, lfa:LFA_3198, soi:I872_01805, snc:HMPREF0837_10605, snc:HMPREF0837_10606, sjj:SPJ_0209, spw:SPCG_0305

Subsystem: Folate biosynthesis